One subsystem of SRR9220747.asm1 (Gibbons-Lab/2021_microbiome_course_data), a genome-scale metabolic model of an organism or community that the file does not name: 7 reactions and 7 genes.
The model file names no subsystems; reactions are grouped by the subsystem or pathway that their identifiers have in BiGG, VMH, KEGG or MetaCyc, so a group may be only a fragment of its pathway.

reaction | equation | compartment | EC | gene rule | PMID
Fatty acid  CoA ligase  hexadecanoate | ATP + CoA + Hexadecanoate (n-C16:0) => AMP + Palmitoyl-CoA (n-C16:0CoA) + Diphosphate | cytosol | 6.2.1.3 | k141_16_98 or k141_18_46 or k141_33_293 or k141_33_356 or k141_33_357 or k141_33_479 | -
Fatty acid  CoA ligase  hexadecenoate | ATP + CoA + Hexadecenoate (n-C16:1) => AMP + Hexadecenoyl-CoA (n-C16:1CoA) + Diphosphate | cytosol | - | k141_16_98 or k141_18_46 or k141_33_293 or k141_33_356 or k141_33_479 | -
Fatty acid  CoA ligase  octadecanoate | ATP + CoA + Octadecanoate (n-C18:0) => AMP + Diphosphate + Stearoyl-CoA (n-C18:0CoA) | cytosol | 6.2.1.3 | k141_16_98 or k141_18_46 or k141_33_293 or k141_33_356 or k141_33_479 | -
Fatty acid  CoA ligase  octadecenoate | ATP + CoA + Octadecenoate (n-C18:1) => AMP + Octadecenoyl-CoA (n-C18:1CoA) + Diphosphate | cytosol | - | k141_16_98 or k141_18_46 or k141_33_293 or k141_33_356 or k141_33_479 or k141_4_57 | -
Fatty-acid--CoA ligase | ATP + CoA + Vaccenic acid => AMP + Diphosphate + Vaccenyl coenzyme A | cytosol | - | k141_16_98 or k141_33_356 | -
Linoleic acid:CoA ligase (AMP-forming) | ATP + CoA + Linoleic acid (all cis C18:2) n-6 => AMP + Linoleic coenzyme A + Diphosphate | cytosol | 6.2.1.3 | k141_16_98 or k141_18_46 or k141_33_293 or k141_33_356 or k141_33_479 | -
Fatty-acid--CoA ligase (octanoate) | ATP + CoA + Octanoate (n-C8:0) => AMP + Octanoyl-CoA (n-C8:0CoA) + Diphosphate | cytosol | 6.2.1.3 | k141_16_98 or k141_18_46 or k141_33_293 or k141_33_356 or k141_33_479 | -

Genes: k141_16_98, k141_18_46, k141_33_293, k141_33_356, k141_33_357, k141_33_479, k141_4_57

Subsystem: Fatty acid activation